Proline, 4-hydroxyproline uptake and utilization in Salinibacter ruber DSM 13855
Subsystem of Salinibacter_ruber_DSM_13855_SEED_model (yw595/SEED), a genome-scale metabolic model of Salinibacter ruber DSM 13855. It holds 3 reactions and 2 genes.

- H2O + NAD + L-Glutamate5-semialdehyde ⇌ NADH + L-Glutamate + 2 H+ in the cytosol. L-Glutamate 5-semialdehyde:NAD+ oxidoreductase (EC 1.5.1.12), encoded by peg.1433.
- FAD + trans-4-Hydroxy-L-proline ⇌ FADH2 + 3-Hydroxy-L-1-pyrroline-5-carboxylate in the cytosol. trans-4-Hydroxy-L-proline:NAD+ oxidoreductase (EC 1.5.1.12), encoded by peg.506.
- FAD + L-Proline ⇌ FADH2 + 1-Pyrroline-5-carboxylate in the cytosol. Proline dehydrogenase (EC 1.5.99.8), encoded by peg.506.

Genes: peg.1433, peg.506